Transport, periplasmatic in Salmonella enterica subsp enterica serovar Enteritidis str 638970 15 (part 2 of 2)
Subsystem of AGORA2 Salmonella enterica subsp enterica serovar Enteritidis str 638970 15, a genome-scale metabolic model of Salmonella enterica subsp enterica serovar Enteritidis str 638970 15, version 2.01. It holds 405 reactions.

- Gly-Cys [extracellular space] ⇌ Gly-Cys [periplasm]. Gly-Cys diffusion extracellular to periplasm, no gene assigned.
- ATP [cytosol] + Gly-Cys [periplasm] + H2O [cytosol] → ADP [cytosol] + Gly-Cys [cytosol] + H+ [cytosol] + phosphate [cytosol]. Gly-Cys ABC transporter, periplasmatic, no gene assigned.
- Glycerol [extracellular space] ⇌ Glycerol [periplasm]. Glycerol diffusion extracellular to periplasm, no gene assigned.
- Glycerol [cytosol] ⇌ Glycerol [periplasm]. Glycerol Transport via Channel, periplasmatic, no gene assigned.
- Glycyl-L-glutamine [extracellular space] ⇌ Glycyl-L-glutamine [periplasm]. Glycyl-L-glutamine diffusion extracellular to periplasm, no gene assigned.
- ATP [cytosol] + Glycyl-L-glutamine [periplasm] + H2O [cytosol] → ADP [cytosol] + Glycyl-L-glutamine [cytosol] + H+ [cytosol] + phosphate [cytosol]. Glycyl-L-glutamine transport via ABC system, periplasmatic, no gene assigned.
- Glycyl-L-glutamate [extracellular space] ⇌ Glycyl-L-glutamate [periplasm]. Glycyl-L-glutamate diffusion extracellular to periplasm, no gene assigned.
- ATP [cytosol] + Glycyl-L-glutamate [periplasm] + H2O [cytosol] → ADP [cytosol] + Glycyl-L-glutamate [cytosol] + H+ [cytosol] + phosphate [cytosol]. Glycyl-L-glutamate transport via ABC system, periplasmatic, no gene assigned.
- Glycylleucine [extracellular space] ⇌ Glycylleucine [periplasm]. Glycylleucine diffusion extracellular to periplasm, no gene assigned.
- Glycylleucine [periplasm] + H+ [periplasm] → Glycylleucine [cytosol] + H+ [cytosol]. Transport of Glycylleucine by the Apical Pept1 Amino Acid Transporters, periplasmatic, no gene assigned.
- Glycyl-L-methionine [extracellular space] ⇌ Glycyl-L-methionine [periplasm]. Glycyl-L-methionine diffusion extracellular to periplasm, no gene assigned.
- ATP [cytosol] + Glycyl-L-methionine [periplasm] + H2O [cytosol] → ADP [cytosol] + Glycyl-L-methionine [cytosol] + H+ [cytosol] + phosphate [cytosol]. Glycyl-L-methionine transport via ABC system, periplasmatic, no gene assigned.
- Glycylphenylalanine [extracellular space] ⇌ Glycylphenylalanine [periplasm]. Glycylphenylalanine diffusion extracellular to periplasm, no gene assigned.
- ATP [cytosol] + Glycylphenylalanine [periplasm] + H2O [cytosol] → ADP [cytosol] + Glycylphenylalanine [cytosol] + H+ [cytosol] + phosphate [cytosol]. Glycyl-L-phenylalanine transport via ABC system, periplasmatic, no gene assigned.
- Glycylproline [extracellular space] ⇌ Glycylproline [periplasm]. Glycylproline diffusion extracellular to periplasm, no gene assigned.
- ATP [cytosol] + Glycylproline [periplasm] + H2O [cytosol] → ADP [cytosol] + Glycylproline [cytosol] + H+ [cytosol] + phosphate [cytosol]. Glycyl-L-proline transport via ABC system, periplasmatic, no gene assigned.
- Glycyl-L-tyrosine [extracellular space] ⇌ Glycyl-L-tyrosine [periplasm]. Glycyl-L-tyrosine diffusion extracellular to periplasm, no gene assigned.
- ATP [cytosol] + Glycyl-L-tyrosine [periplasm] + H2O [cytosol] → ADP [cytosol] + Glycyl-L-tyrosine [cytosol] + H+ [cytosol] + phosphate [cytosol]. Glycyl-L-tyrosine transport via ABC system, periplasmatic, no gene assigned.
- Glycine [extracellular space] ⇌ Glycine [periplasm]. Glycine diffusion extracellular to periplasm, no gene assigned.
- Glycine [periplasm] + H+ [periplasm] ⇌ Glycine [cytosol] + H+ [cytosol]. Glycine Reversible Transport via Proton Symport, periplasmatic, no gene assigned.
- H2O [extracellular space] ⇌ H2O [periplasm]. Water diffusion extracellular to periplasm, no gene assigned.
- H2O [periplasm] ⇌ H2O [cytosol]. H2O Transport via Diffusion, periplasmatic, no gene assigned.
- Hydrogen sulfide [extracellular space] ⇌ Hydrogen sulfide [periplasm]. Hydrogen sulfide diffusion extracellular to periplasm, no gene assigned.
- Hydrogen sulfide [periplasm] ⇌ Hydrogen sulfide [cytosol]. h2s transport (diffusion), periplasmatic, no gene assigned.
- Hexadecanoate (n-C16:0) [extracellular space] ⇌ Hexadecanoate (n-C16:0) [periplasm]. Hexadecanoate (n-C16:0) diffusion extracellular to periplasm, no gene assigned.
- H+ [periplasm] + Hexadecanoate (n-C16:0) [periplasm] → H+ [cytosol] + Hexadecanoate (n-C16:0) [cytosol]. Hexadecanoate transport via proton symport, periplasmatic, no gene assigned.
- ATP [cytosol] + H2O [cytosol] + Hg2+ [cytosol] → ADP [cytosol] + H+ [cytosol] + Hg2+ [periplasm] + phosphate [cytosol]. Mercury (Hg+2) ABC transporter, periplasmatic, no gene assigned.
- Hg2+ [extracellular space] ⇌ Hg2+ [periplasm]. Hg2+ diffusion extracellular to periplasm, no gene assigned.
- L-histidine [extracellular space] ⇌ L-histidine [periplasm]. L-histidine diffusion extracellular to periplasm, no gene assigned.
- L-histidine [cytosol] ⇌ L-histidine [periplasm]. Transport of L-Histidine by Y+ Transporter, periplasmatic, no gene assigned.
- ATP [cytosol] + H2O [cytosol] + L-histidine [periplasm] → ADP [cytosol] + H+ [cytosol] + L-histidine [cytosol] + phosphate [cytosol]. L-histidine transport via ABC system, periplasmatic (EC 3.6.3.21), no gene assigned.
- H+ [periplasm] + L-histidine [periplasm] → H+ [cytosol] + L-histidine [cytosol]. L histidine transport in via proton symport, periplasmatic, no gene assigned.
- Hypoxanthine [extracellular space] ⇌ Hypoxanthine [periplasm]. Hypoxanthine diffusion extracellular to periplasm, no gene assigned.
- Hypoxanthine [periplasm] ⇌ Hypoxanthine [cytosol]. Hypoxanthine Transport, periplasmatic, no gene assigned.
- H+ [extracellular space] ⇌ H+ [periplasm]. proton diffusion extracellular to periplasm, no gene assigned.
- L-Idonate [extracellular space] ⇌ L-Idonate [periplasm]. L-Idonate diffusion extracellular to periplasm, no gene assigned.
- H+ [periplasm] + L-Idonate [periplasm] ⇌ H+ [cytosol] + L-Idonate [cytosol]. L-idonate transport via proton symport, reversible, periplasmatic (EC 3.6.3), no gene assigned.
- L-isoleucine [extracellular space] ⇌ L-isoleucine [periplasm]. L-isoleucine diffusion extracellular to periplasm, no gene assigned.
- ATP [cytosol] + H2O [cytosol] + L-isoleucine [periplasm] → ADP [cytosol] + H+ [cytosol] + L-isoleucine [cytosol] + phosphate [cytosol]. L-isoleucine transport via ABC system, periplasmatic, no gene assigned.
- H+ [periplasm] + L-isoleucine [periplasm] ⇌ H+ [cytosol] + L-isoleucine [cytosol]. L-isoleucine reversible transport via proton symport, periplasmatic, no gene assigned.
- Isoniazid [extracellular space] ⇌ Isoniazid [periplasm]. Isoniazid diffusion extracellular to periplasm, no gene assigned.
- Isoniazid [periplasm] ⇌ Isoniazid [cytosol]. Isoniazid permease, periplasmatic, no gene assigned.
- potassium [extracellular space] ⇌ potassium [periplasm]. potassium diffusion extracellular to periplasm, no gene assigned.
- potassium [periplasm] ⇌ potassium [cytosol]. potassium transport via uniport reversible (facilitated diffusion), periplasmatic, no gene assigned.
- H+ [periplasm] + potassium [cytosol] → H+ [cytosol] + potassium [periplasm]. potassium proton antiporter irreversible, periplasmatic, no gene assigned.
- D-lactate [extracellular space] ⇌ D-lactate [periplasm]. D-lactate diffusion extracellular to periplasm, no gene assigned.
- H+ [periplasm] + D-lactate [periplasm] ⇌ H+ [cytosol] + D-lactate [cytosol]. D-Lactate Transport via Proton Symport, periplasmatic, no gene assigned.
- L-lactate [extracellular space] ⇌ L-lactate [periplasm]. L-lactate diffusion extracellular to periplasm, no gene assigned.
- H+ [periplasm] + L-lactate [periplasm] ⇌ H+ [cytosol] + L-lactate [cytosol]. L-Lactate Reversible Transport via Proton Symport, periplasmatic, no gene assigned.
- L-leucine [extracellular space] ⇌ L-leucine [periplasm]. L-leucine diffusion extracellular to periplasm, no gene assigned.
- ATP [cytosol] + H2O [cytosol] + L-leucine [periplasm] → ADP [cytosol] + H+ [cytosol] + L-leucine [cytosol] + phosphate [cytosol]. L-leucine transport via ABC system, periplasmatic, no gene assigned.
- H+ [periplasm] + L-leucine [periplasm] ⇌ H+ [cytosol] + L-leucine [cytosol]. L-leucine reversible transport via proton symport, periplasmatic, no gene assigned.
- Maltohexaose [extracellular space] ⇌ Maltohexaose [periplasm]. Maltohexaose diffusion extracellular to periplasm, no gene assigned.
- ATP [cytosol] + H2O [cytosol] + Maltohexaose [periplasm] → ADP [cytosol] + H+ [cytosol] + Maltohexaose [cytosol] + phosphate [cytosol]. maltohexaose transport via ABC system, periplasmatic, no gene assigned.
- maltotriose [extracellular space] ⇌ maltotriose [periplasm]. maltotriose diffusion extracellular to periplasm, no gene assigned.
- ATP [cytosol] + H2O [cytosol] + maltotriose [periplasm] → ADP [cytosol] + H+ [cytosol] + maltotriose [cytosol] + phosphate [cytosol]. Maltotriose transport via ABC system, periplasmatic (EC 3.6.3), no gene assigned.
- Maltose [extracellular space] ⇌ Maltose [periplasm]. Maltose diffusion extracellular to periplasm, no gene assigned.
- ATP [cytosol] + H2O [cytosol] + Maltose [periplasm] → ADP [cytosol] + H+ [cytosol] + Maltose [cytosol] + phosphate [cytosol]. maltose transport via ABC system, periplasmatic (EC 3.6.3.19), no gene assigned.
- Maltose [periplasm] + Phosphoenolpyruvate [cytosol] → Maltose 6-phosphate [cytosol] + Pyruvate [cytosol]. maltose transport via PEP:Pyr PTS, periplasmatic, no gene assigned.
- L-malate [extracellular space] ⇌ L-malate [periplasm]. (S)-malate(2-) diffusion extracellular to periplasm, no gene assigned.
- L-malate [periplasm] + Sodium [periplasm] ⇌ L-malate [cytosol] + Sodium [cytosol]. na1[c]/malate symporter, periplasmatic, no gene assigned.
- H+ [periplasm] + L-malate [periplasm] ⇌ H+ [cytosol] + L-malate [cytosol]. L-malate reversible transport via proton symport, periplasmatic, no gene assigned.
- 2 H+ [periplasm] + L-malate [periplasm] → 2 H+ [cytosol] + L-malate [cytosol]. Malate transport via proton symport (2 H), periplasmatic, no gene assigned.
- D-Mannose 6-phosphate [extracellular space] ⇌ D-Mannose 6-phosphate [periplasm]. D-Mannose 6-phosphate diffusion extracellular to periplasm, no gene assigned.
- D-Mannose 6-phosphate [periplasm] + 2 phosphate [cytosol] → D-Mannose 6-phosphate [cytosol] + 2 phosphate [periplasm]. Mannose-6-phosphate transport via phosphate antiport, periplasmatic, no gene assigned.
- mannotriose (beta-1,4) [extracellular space] ⇌ mannotriose (beta-1,4) [periplasm]. mannotriose (beta-1,4) diffusion extracellular to periplasm, no gene assigned.
- ATP [cytosol] + H2O [cytosol] + mannotriose (beta-1,4) [periplasm] → ADP [cytosol] + H+ [cytosol] + mannotriose (beta-1,4) [cytosol] + phosphate [cytosol]. mannotriose transport via ABC transporter, periplasmatic, no gene assigned.
- D-Mannose [extracellular space] ⇌ D-Mannose [periplasm]. D-Mannose diffusion extracellular to periplasm, no gene assigned.
- ATP [cytosol] + H2O [cytosol] + D-Mannose [periplasm] → ADP [cytosol] + H+ [cytosol] + D-Mannose [cytosol] + phosphate [cytosol]. mannose transport via ABC transporter, periplasmatic, no gene assigned.
- D-Mannose [periplasm] + Phosphoenolpyruvate [cytosol] → D-Mannose 6-phosphate [cytosol] + Pyruvate [cytosol]. D-mannose transport via PEP:Pyr PTS, periplasmatic, no gene assigned.
- Melibiose [extracellular space] ⇌ Melibiose [periplasm]. Melibiose diffusion extracellular to periplasm, no gene assigned.
- ATP [cytosol] + H2O [cytosol] + Melibiose [periplasm] → ADP [cytosol] + H+ [cytosol] + Melibiose [cytosol] + phosphate [cytosol]. melibiose transport via ABC system (import), periplasmatic, no gene assigned.
- H+ [periplasm] + Melibiose [periplasm] ⇌ H+ [cytosol] + Melibiose [cytosol]. Melibiose transport in via symport, reversible, periplasmatic, no gene assigned.
- methanol [extracellular space] ⇌ methanol [periplasm]. methanol diffusion extracellular to periplasm, no gene assigned.
- methanol [periplasm] ⇌ methanol [cytosol]. Methanol Diffusion, periplasmatic, no gene assigned.
- L-methionyl-L-alanine [extracellular space] ⇌ L-methionyl-L-alanine [periplasm]. L-methionyl-L-alanine diffusion extracellular to periplasm, no gene assigned.
- ATP [cytosol] + H2O [cytosol] + L-methionyl-L-alanine [periplasm] → ADP [cytosol] + H+ [cytosol] + L-methionyl-L-alanine [cytosol] + phosphate [cytosol]. L-methionyl-L-alanine transport via ABC system, periplasmatic, no gene assigned.
- L-methionine-R-sulfoxide [extracellular space] ⇌ L-methionine-R-sulfoxide [periplasm]. L-methionine-R-sulfoxide diffusion extracellular to periplasm, no gene assigned.
- ATP [cytosol] + H2O [cytosol] + L-methionine-R-sulfoxide [periplasm] → ADP [cytosol] + H+ [cytosol] + L-methionine-R-sulfoxide [cytosol] + phosphate [cytosol]. L-methionine R-oxide transport via ABC system, periplasmatic, no gene assigned.
- L-Methionine Sulfoxide [extracellular space] ⇌ L-Methionine Sulfoxide [periplasm]. L-Methionine Sulfoxide diffusion extracellular to periplasm, no gene assigned.
- ATP [cytosol] + H2O [cytosol] + L-Methionine Sulfoxide [periplasm] → ADP [cytosol] + H+ [cytosol] + L-Methionine Sulfoxide [cytosol] + phosphate [cytosol]. L-methionine S-oxide transport via ABC system, periplasmatic, no gene assigned.
- D-Methionine [extracellular space] ⇌ D-Methionine [periplasm]. D-Methionine diffusion extracellular to periplasm, no gene assigned.
- ATP [cytosol] + H2O [cytosol] + D-Methionine [periplasm] → ADP [cytosol] + H+ [cytosol] + D-Methionine [cytosol] + phosphate [cytosol]. D-methionine transport via ABC system, periplasmatic, no gene assigned.
- L-methionine [extracellular space] ⇌ L-methionine [periplasm]. L-methionine diffusion extracellular to periplasm, no gene assigned.
- ATP [cytosol] + H2O [cytosol] + L-methionine [periplasm] → ADP [cytosol] + H+ [cytosol] + L-methionine [cytosol] + phosphate [cytosol]. L-methionine transport via ABC system, periplasmatic, no gene assigned.
- magnesium [extracellular space] ⇌ magnesium [periplasm]. magnesium diffusion extracellular to periplasm, no gene assigned.
- ATP [cytosol] + H2O [cytosol] + magnesium [periplasm] → ADP [cytosol] + H+ [cytosol] + magnesium [cytosol] + phosphate [cytosol]. magnesium transport via ABC system, periplasmatic, no gene assigned.
- magnesium [cytosol] ⇌ magnesium [periplasm]. magnesium transport in/out via permease (no H+), periplasmatic, no gene assigned.
- Menaquinone 8 [cytosol] ⇌ Menaquinone 8 [periplasm]. Menaquinone Secretion/ Uptake (Menaquinone 8), periplasmatic, no gene assigned.
- Menaquinone 8 [extracellular space] ⇌ Menaquinone 8 [periplasm]. Menaquinone 8 diffusion extracellular to periplasm, no gene assigned.
- Mn2+ [extracellular space] ⇌ Mn2+ [periplasm]. Mn2+ diffusion extracellular to periplasm, no gene assigned.
- ATP [cytosol] + H2O [cytosol] + Mn2+ [periplasm] → ADP [cytosol] + H+ [cytosol] + Mn2+ [cytosol] + phosphate [cytosol]. manganese transport via ABC system, periplasmatic, no gene assigned.
- H+ [periplasm] + Mn2+ [periplasm] → H+ [cytosol] + Mn2+ [cytosol]. manganese transport in via proton symport, periplasmatic, no gene assigned.
- D-Mannitol [extracellular space] ⇌ D-Mannitol [periplasm]. D-Mannitol diffusion extracellular to periplasm, no gene assigned.
- D-Mannitol [periplasm] + Phosphoenolpyruvate [cytosol] → D-Mannitol 1-phosphate [cytosol] + Pyruvate [cytosol]. mannitol transport via PEP:Pyr PTS, periplasmatic, no gene assigned.
- Sodium [extracellular space] ⇌ Sodium [periplasm]. Sodium diffusion extracellular to periplasm, no gene assigned.
- Nitrosochloramphenicol [extracellular space] ⇌ Nitrosochloramphenicol [periplasm]. Nitrosochloramphenicol diffusion extracellular to periplasm, no gene assigned.
- Ammonium [periplasm] ⇌ Ammonium [cytosol]. Transport of Ammonium ion, periplasmatic, no gene assigned.
- Ammonium [extracellular space] ⇌ Ammonium [periplasm]. Ammonium diffusion extracellular to periplasm, no gene assigned.
- nickel [extracellular space] ⇌ nickel [periplasm]. nickel diffusion extracellular to periplasm, no gene assigned.
- ATP [cytosol] + H2O [cytosol] + nickel [periplasm] → ADP [cytosol] + H+ [cytosol] + nickel [cytosol] + phosphate [cytosol]. nickel transport via ABC system, periplasmatic, no gene assigned.
- NMN [extracellular space] ⇌ NMN [periplasm]. NMN diffusion extracellular to periplasm, no gene assigned.
- NMN [periplasm] → NMN [cytosol]. NMN permease, periplasmatic, no gene assigned.
- Nitrite [extracellular space] ⇌ Nitrite [periplasm]. Nitrite diffusion extracellular to periplasm, no gene assigned.
- H+ [periplasm] + Nitrite [periplasm] → H+ [cytosol] + Nitrite [cytosol]. nitrite transport in via proton symport, irreversible, periplasmatic, no gene assigned.
- Nitrite [cytosol] + Nitrate [periplasm] → Nitrite [periplasm] + Nitrate [cytosol]. nitrate transport in via nitrite antiport, periplasmatic, no gene assigned.
- Nitrate [extracellular space] ⇌ Nitrate [periplasm]. Nitrate diffusion extracellular to periplasm, no gene assigned.
- H+ [periplasm] + Nitrate [periplasm] → H+ [cytosol] + Nitrate [cytosol]. nitrate transport in via proton symport, periplasmatic, no gene assigned.
- Nitrazepam, Benzalin, Neozepam [extracellular space] ⇌ Nitrazepam, Benzalin, Neozepam [periplasm]. Nitrazepam, Benzalin, Neozepam diffusion extracellular to periplasm, no gene assigned.
- O2 [periplasm] → O2 [cytosol]. O2 transport in via diffusion, periplasmatic, no gene assigned.
- O2 [extracellular space] ⇌ O2 [periplasm]. O2 diffusion extracellular to periplasm, no gene assigned.
- Oxaloacetate [extracellular space] ⇌ Oxaloacetate [periplasm]. Oxaloacetate diffusion extracellular to periplasm (EC 5.3.2.2), no gene assigned.
- H+ [periplasm] + Oxaloacetate [periplasm] ⇌ H+ [cytosol] + Oxaloacetate [cytosol]. Oxaloacetate transport in via proton symport reversible, periplasmatic, no gene assigned.
- octadecanoate (n-C18:0) [extracellular space] ⇌ octadecanoate (n-C18:0) [periplasm]. octadecanoate (n-C18:0) diffusion extracellular to periplasm, no gene assigned.
- H+ [periplasm] + octadecanoate (n-C18:0) [periplasm] → H+ [cytosol] + octadecanoate (n-C18:0) [cytosol]. Octadecanoate transport via proton symport, periplasmatic, no gene assigned.
- oxalate(2-) [cytosol] → oxalate(2-) [periplasm]. Oxalate secretion by diffusion, periplasmatic, no gene assigned.
- oxalate(2-) [extracellular space] ⇌ oxalate(2-) [periplasm]. oxalate(2-) diffusion extracellular to periplasm, no gene assigned.
- Lead [extracellular space] ⇌ Lead [periplasm]. Lead diffusion extracellular to periplasm, no gene assigned.
- ATP [cytosol] + H2O [cytosol] + Lead [cytosol] → ADP [cytosol] + H+ [cytosol] + Lead [periplasm] + phosphate [cytosol]. Lead (Pb+2) ABC transporter, periplasmatic, no gene assigned.
- p-Cresol [extracellular space] ⇌ p-Cresol [periplasm]. p-Cresol diffusion extracellular to periplasm, no gene assigned.
- H+ [periplasm] + p-Cresol [periplasm] ⇌ H+ [cytosol] + p-Cresol [cytosol]. p-cresol transport via proton symport, periplasmatic, no gene assigned.
- Protoheme [extracellular space] ⇌ Protoheme [periplasm]. Protoheme diffusion extracellular to periplasm, no gene assigned.
- ATP [cytosol] + H2O [cytosol] + Protoheme [periplasm] → ADP [cytosol] + H+ [cytosol] + Protoheme [cytosol] + phosphate [cytosol]. Heme transport via ABC system, periplasmatic, no gene assigned.
- L-phenylalanine [extracellular space] ⇌ L-phenylalanine [periplasm]. L-phenylalanine diffusion extracellular to periplasm, no gene assigned.
- H+ [periplasm] + L-phenylalanine [periplasm] → H+ [cytosol] + L-phenylalanine [cytosol]. L-phenylalanine transport via proton symport, periplasmatic, no gene assigned.
- L-phenylalanine [periplasm] ⇌ L-phenylalanine [cytosol]. Transport of L-Phenylalanine  via Diffusion, periplasmatic, no gene assigned.
- Pimelate [extracellular space] ⇌ Pimelate [periplasm]. Pimelate diffusion extracellular to periplasm, no gene assigned.
- Pimelate [periplasm] ⇌ Pimelate [cytosol]. pimelate transport via diffusion, reversible, periplasmatic, no gene assigned.
- ATP [cytosol] + H2O [cytosol] + phosphate [periplasm] → ADP [cytosol] + H+ [cytosol] + 2 phosphate [cytosol]. phosphate transport via ABC system, periplasmatic, no gene assigned.
- H+ [periplasm] + phosphate [periplasm] → H+ [cytosol] + phosphate [cytosol]. PIt6b irreversible, periplasmatic, no gene assigned.
- 3 Sodium [periplasm] + phosphate [periplasm] → 3 Sodium [cytosol] + phosphate [cytosol]. PIt7ir, periplasmatic, no gene assigned.
- phosphate [extracellular space] ⇌ phosphate [periplasm]. hydrogenphosphate diffusion extracellular to periplasm, no gene assigned.
- (R)-Pantothenate [extracellular space] ⇌ (R)-Pantothenate [periplasm]. (R)-Pantothenate diffusion extracellular to periplasm, no gene assigned.
- Sodium [periplasm] + (R)-Pantothenate [periplasm] → Sodium [cytosol] + (R)-Pantothenate [cytosol]. Pantothenate sodium symporter, periplasmatic, no gene assigned.
- H+ [cytosol] + Propionate [cytosol] ⇌ H+ [periplasm] + Propionate [periplasm]. Propionate transport via proton symport reversible, periplasmatic, no gene assigned.
- Propionate [extracellular space] ⇌ Propionate [periplasm]. propionate diffusion extracellular to periplasm, no gene assigned.
- H+ [cytosol] + Diphosphate [cytosol] → H+ [periplasm] + Diphosphate [periplasm]. Diphosphate export via proton symport, periplasmatic, no gene assigned.
- Diphosphate [extracellular space] ⇌ Diphosphate [periplasm]. Diphosphate diffusion extracellular to periplasm, no gene assigned.
- Phenylpropanoate [extracellular space] ⇌ Phenylpropanoate [periplasm]. Phenylpropanoate diffusion extracellular to periplasm, no gene assigned.
- H+ [periplasm] + Phenylpropanoate [periplasm] ⇌ H+ [cytosol] + Phenylpropanoate [cytosol]. 3-phenylpropionate transport via proton symport, reversible, periplasmatic, no gene assigned.
- L-proline [extracellular space] ⇌ L-proline [periplasm]. L-proline diffusion extracellular to periplasm, no gene assigned.
- L-proline [periplasm] ⇌ L-proline [cytosol]. Transport of Proline via Pat4, periplasmatic, no gene assigned.
- ATP [cytosol] + H2O [cytosol] + L-proline [periplasm] → ADP [cytosol] + H+ [cytosol] + phosphate [cytosol] + L-proline [cytosol]. L-proline transport via ABC system, periplasmatic, no gene assigned.
- H+ [periplasm] + L-proline [periplasm] → H+ [cytosol] + L-proline [cytosol]. L proline transport in via proton symport, periplasmatic, no gene assigned.
- Sodium [periplasm] + L-proline [periplasm] → Sodium [cytosol] + L-proline [cytosol]. Na+/Proline-L Symporter, periplasmatic, no gene assigned.
- Putrescine [extracellular space] ⇌ Putrescine [periplasm]. Putrescine diffusion extracellular to periplasm, no gene assigned.
- ATP [cytosol] + H2O [cytosol] + Putrescine [periplasm] → ADP [cytosol] + H+ [cytosol] + phosphate [cytosol] + Putrescine [cytosol]. Putrescine-ABC transport, periplasmatic (EC 3.6.3.31), no gene assigned.
- H+ [periplasm] + Putrescine [periplasm] → H+ [cytosol] + Putrescine [cytosol]. putrescine transport in via proton symport, periplasmatic, no gene assigned.
- Pyruvate [extracellular space] ⇌ Pyruvate [periplasm]. pyruvate diffusion extracellular to periplasm, no gene assigned.
- Riboflavin [extracellular space] ⇌ Riboflavin [periplasm]. Riboflavin diffusion extracellular to periplasm, no gene assigned.
- H+ [periplasm] + Riboflavin [periplasm] ⇌ H+ [cytosol] + Riboflavin [cytosol]. riboflavin transport in via proton symport reversible, periplasmatic, no gene assigned.
- D-ribose [extracellular space] ⇌ D-ribose [periplasm]. D-ribose diffusion extracellular to periplasm, no gene assigned.
- ATP [cytosol] + H2O [cytosol] + D-ribose [periplasm] → ADP [cytosol] + H+ [cytosol] + phosphate [cytosol] + D-ribose [cytosol]. D-ribose transport via ABC system, periplasmatic (EC 3.6.3.17), no gene assigned.
- ATP [cytosol] + H2O [cytosol] + D-ribose [cytosol] → ADP [cytosol] + H+ [cytosol] + phosphate [cytosol] + D-ribose [periplasm]. D-ribose transport out via ABC system, periplasmatic, no gene assigned.
- L-Rhamnose [extracellular space] ⇌ L-Rhamnose [periplasm]. L-Rhamnose diffusion extracellular to periplasm, no gene assigned.
- H+ [periplasm] + L-Rhamnose [periplasm] ⇌ H+ [cytosol] + L-Rhamnose [cytosol]. L-rhamnose transport via proton symport, periplasmatic, no gene assigned.
- Salicin [extracellular space] ⇌ Salicin [periplasm]. Salicin diffusion extracellular to periplasm, no gene assigned.
- Phosphoenolpyruvate [cytosol] + Salicin [periplasm] → Pyruvate [cytosol] + Salicin 6-phosphate [cytosol]. salicin transport via PEP:Pyr PTS, periplasmatic, no gene assigned.
- D-glucitol [extracellular space] ⇌ D-glucitol [periplasm]. D-glucitol diffusion extracellular to periplasm, no gene assigned.
- Phosphoenolpyruvate [cytosol] + D-glucitol [periplasm] → Pyruvate [cytosol] + D-Sorbitol 6-phosphate [cytosol]. D sorbitol transport via PEPPyr PTS, periplasmatic, no gene assigned.
- H+ [periplasm] + D-glucitol [periplasm] ⇌ H+ [cytosol] + D-glucitol [cytosol]. D sorbitol transport in via proton symport, periplasmatic, no gene assigned.
- selenite [extracellular space] ⇌ selenite [periplasm]. selenite diffusion extracellular to periplasm, no gene assigned.
- selenate [extracellular space] ⇌ selenate [periplasm]. selenate diffusion extracellular to periplasm, no gene assigned.
- D-serine [extracellular space] ⇌ D-serine [periplasm]. D-serine diffusion extracellular to periplasm, no gene assigned.
- H+ [periplasm] + D-serine [periplasm] ⇌ H+ [cytosol] + D-serine [cytosol]. d_Serine transport via proton symport, periplasmatic, no gene assigned.
- L-serine [extracellular space] ⇌ L-serine [periplasm]. L-serine diffusion extracellular to periplasm, no gene assigned.
- H+ [periplasm] + L-serine [periplasm] → H+ [cytosol] + L-serine [cytosol]. Major Facilitator (Mfs) Tcdb:2.A.18.8.1, periplasmatic, no gene assigned.
- L-serine [periplasm] ⇌ L-serine [cytosol]. Major Facilitator (Mfs) Tcdb:2.A.1.44.1, periplasmatic, no gene assigned.
- Siroheme [extracellular space] ⇌ Siroheme [periplasm]. Siroheme diffusion extracellular to periplasm, no gene assigned.
- ATP [cytosol] + H2O [cytosol] + Siroheme [periplasm] → ADP [cytosol] + H+ [cytosol] + phosphate [cytosol] + Siroheme [cytosol]. Siroheme transport via ABC system, periplasmatic, no gene assigned.
- sulfate [extracellular space] ⇌ sulfate [periplasm]. sulfate diffusion extracellular to periplasm, no gene assigned.
- ATP [cytosol] + H2O [cytosol] + sulfate [periplasm] → ADP [cytosol] + H+ [cytosol] + phosphate [cytosol] + sulfate [cytosol]. sulfate transport via ABC system, periplasmatic (EC 3.6.3.25), no gene assigned.
- Spermidine [extracellular space] ⇌ Spermidine [periplasm]. Spermidine diffusion extracellular to periplasm, no gene assigned.
- ATP [cytosol] + H2O [cytosol] + Spermidine [periplasm] → ADP [cytosol] + H+ [cytosol] + phosphate [cytosol] + Spermidine [cytosol]. spermidine transport via ABC system, periplasmatic (EC 3.6.3.31), no gene assigned.
- Sucrose [extracellular space] ⇌ Sucrose [periplasm]. Sucrose diffusion extracellular to periplasm, no gene assigned.
- Phosphoenolpyruvate [cytosol] + Sucrose [periplasm] → Pyruvate [cytosol] + Sucrose 6-phosphate [cytosol]. sucrose transport via PEP:Pyr PTS, periplasmatic, no gene assigned.
- Thiamin [extracellular space] ⇌ Thiamin [periplasm]. Thiamin diffusion extracellular to periplasm, no gene assigned.
- ATP [cytosol] + H2O [cytosol] + Thiamin [periplasm] → ADP [cytosol] + H+ [cytosol] + phosphate [cytosol] + Thiamin [cytosol]. thiamine transport via ABC system, periplasmatic, no gene assigned.
- L-threonine [extracellular space] ⇌ L-threonine [periplasm]. L-threonine diffusion extracellular to periplasm, no gene assigned.
- H+ [periplasm] + L-threonine [periplasm] ⇌ H+ [cytosol] + L-threonine [cytosol]. L-threonine reversible transport via proton symport, periplasmatic, no gene assigned.
- Trimethylamine N-oxide [extracellular space] ⇌ Trimethylamine N-oxide [periplasm]. Trimethylamine N-oxide diffusion extracellular to periplasm, no gene assigned.
- trimethylamine [extracellular space] ⇌ trimethylamine [periplasm]. trimethylamine diffusion extracellular to periplasm, no gene assigned.
- Trehalose [extracellular space] ⇌ Trehalose [periplasm]. Trehalose diffusion extracellular to periplasm, no gene assigned.
- Phosphoenolpyruvate [cytosol] + Trehalose [periplasm] → Pyruvate [cytosol] + alpha,alpha-Trehalose 6-phosphate [cytosol]. trehalose transport via PEP:Pyr PTS, periplasmatic (EC 2.7.1.69), no gene assigned.
- L-tryptophan [extracellular space] ⇌ L-tryptophan [periplasm]. L-tryptophan diffusion extracellular to periplasm, no gene assigned.
- H+ [periplasm] + L-tryptophan [periplasm] ⇌ H+ [cytosol] + L-tryptophan [cytosol]. L-tryptophan reversible transport via proton symport, periplasmatic, no gene assigned.
- thiosulfate(2-) [extracellular space] ⇌ thiosulfate(2-) [periplasm]. thiosulfate(2-) diffusion extracellular to periplasm, no gene assigned.
- ATP [cytosol] + H2O [cytosol] + thiosulfate(2-) [periplasm] → ADP [cytosol] + H+ [cytosol] + phosphate [cytosol] + thiosulfate(2-) [cytosol]. thiosulfate transport via ABC system, periplasmatic (EC 3.6.3.25), no gene assigned.
- tetradecanoate (n-C14:0) [extracellular space] ⇌ tetradecanoate (n-C14:0) [periplasm]. tetradecanoate (n-C14:0) diffusion extracellular to periplasm, no gene assigned.
- H+ [periplasm] + tetradecanoate (n-C14:0) [periplasm] → H+ [cytosol] + tetradecanoate (n-C14:0) [cytosol]. Tetradecanoate transport via proton symport, periplasmatic, no gene assigned.
- L-tyrosine [extracellular space] ⇌ L-tyrosine [periplasm]. L-tyrosine diffusion extracellular to periplasm, no gene assigned.
- H+ [periplasm] + L-tyrosine [periplasm] ⇌ H+ [cytosol] + L-tyrosine [cytosol]. L-tyrosine reversible transport via proton symport, periplasmatic, no gene assigned.
- uracil [extracellular space] ⇌ uracil [periplasm]. uracil diffusion extracellular to periplasm, no gene assigned.
- H+ [periplasm] + uracil [periplasm] → H+ [cytosol] + uracil [cytosol]. uracil transport in via proton symport, periplasmatic, no gene assigned.
- L-valine [extracellular space] ⇌ L-valine [periplasm]. L-valine diffusion extracellular to periplasm, no gene assigned.
- ATP [cytosol] + H2O [cytosol] + L-valine [periplasm] → ADP [cytosol] + H+ [cytosol] + phosphate [cytosol] + L-valine [cytosol]. L-valine transport via ABC system, periplasmatic, no gene assigned.
- H+ [periplasm] + L-valine [periplasm] ⇌ H+ [cytosol] + L-valine [cytosol]. L-valine reversible transport via proton symport, periplasmatic, no gene assigned.
- Xanthine [extracellular space] ⇌ Xanthine [periplasm]. Xanthine diffusion extracellular to periplasm, no gene assigned.
- H+ [periplasm] + Xanthine [periplasm] → H+ [cytosol] + Xanthine [cytosol]. xanthine transport in via proton symport, periplasmatic, no gene assigned.
- xanthosine [extracellular space] ⇌ xanthosine [periplasm]. xanthosine diffusion extracellular to periplasm, no gene assigned.
- H+ [periplasm] + xanthosine [periplasm] ⇌ H+ [cytosol] + xanthosine [cytosol]. Xanthosine transport via proton symport (periplasm), periplasmatic, no gene assigned.
- aldehydo-D-xylose [extracellular space] ⇌ aldehydo-D-xylose [periplasm]. aldehydo-D-xylose diffusion extracellular to periplasm, no gene assigned.
- ATP [cytosol] + H2O [cytosol] + aldehydo-D-xylose [periplasm] → ADP [cytosol] + H+ [cytosol] + phosphate [cytosol] + aldehydo-D-xylose [cytosol]. D-xylose transport via ABC system, periplasmatic, no gene assigned.
- aldehydo-D-xylose [periplasm] ⇌ aldehydo-D-xylose [cytosol]. D-Xylose Reversible Transport, periplasmatic, no gene assigned.
- Zinc [extracellular space] ⇌ Zinc [periplasm]. Zinc diffusion extracellular to periplasm, no gene assigned.
- ATP [cytosol] + H2O [cytosol] + Zinc [periplasm] → ADP [cytosol] + H+ [cytosol] + phosphate [cytosol] + Zinc [cytosol]. zinc transport via ABC system, periplasmatic (EC 3.6.3.5), no gene assigned.